A KEGG organism pathway
Organism: Akkermansia muciniphila (Prokaryotes > Bacteria > Verrucomicrobiota > Akkermansia) (part 2 of 5)
Genes are placed on KEGG's reference pathway by orthology. The organism may not use every step.

[Reaction sequence 17]
2) Adenylyl sulfate <=> 3'-Phosphoadenylyl sulfate. ATP + Adenylyl sulfate <=> ADP + 3'-Phosphoadenylyl sulfate (R00509, EC 2.7.1.25). Catalysed by bifunctional enzyme CysN/CysC: Amuc_1298.
3) 3'-Phosphoadenylyl sulfate <=> Sulfite. Thioredoxin + 3'-Phosphoadenylyl sulfate <=> Thioredoxin disulfide + Sulfite + Adenosine 3',5'-bisphosphate (R02021, EC 1.8.4.8). Catalysed by phosphoadenosine phosphosulfate reductase: Amuc_1300.
4) Sulfite <=> Hydrogen sulfide. Hydrogen sulfide + 3 NADP+ + 3 H2O <=> Sulfite + 3 NADPH + 3 H+ (R00858, EC 1.8.1.2). Catalysed by sulfite reductase (NADPH) flavoprotein alpha-component: Amuc_0631; sulfite reductase (NADPH) hemoprotein beta-component: Amuc_1294.

[Reaction sequence 18]
1) Glycine + Lipoylprotein <=> [Protein]-S8-aminomethyldihydrolipoyllysine + CO2 (R03425, EC 1.4.4.2). Catalysed by glycine cleavage system P protein (glycine dehydrogenase): Amuc_0448.
2) [Protein]-S8-aminomethyldihydrolipoyllysine + Tetrahydrofolate <=> Dihydrolipoylprotein + 5,10-Methylenetetrahydrofolate + Ammonia (R04125, EC 2.1.2.10). Catalysed by glycine cleavage system T protein (aminomethyltransferase): Amuc_0446.
3) Dihydrolipoylprotein <=> Lipoylprotein. Dihydrolipoylprotein + NAD+ <=> Lipoylprotein + NADH + H+ (R03815, EC 1.8.1.4). Catalysed by dihydrolipoyl dehydrogenase: Amuc_1689.
4) From the substrate of step 2: Glycine + Tetrahydrofolate <=> Ammonia + 5,10-Methylenetetrahydrofolate. Glycine + Tetrahydrofolate + NAD+ <=> 5,10-Methylenetetrahydrofolate + Ammonia + CO2 + NADH + H+ (R01221, EC 1.4.1.27). Catalysed by glycine cleavage system P protein (glycine dehydrogenase): Amuc_0448; dihydrolipoyl dehydrogenase: Amuc_1689; glycine cleavage system T protein (aminomethyltransferase): Amuc_0446; glycine cleavage system H protein: Amuc_0447.

[Reaction sequence 19]
1) 3-Methyl-2-oxobutanoic acid + Acetyl-CoA <=> alpha-Isopropylmalate. alpha-Isopropylmalate + CoA <=> Acetyl-CoA + 3-Methyl-2-oxobutanoic acid + H2O (R01213, EC 2.3.3.13). Catalysed by 2-isopropylmalate synthase: Amuc_0065, Amuc_2039.
2) alpha-Isopropylmalate => (2R,3S)-3-Isopropylmalate. alpha-Isopropylmalate <=> 2-Isopropylmaleate + H2O (R03968, EC 4.2.1.33). Catalysed by 3-isopropylmalate/(R)-2-methylmalate dehydratase large subunit: Amuc_0666; 3-isopropylmalate/(R)-2-methylmalate dehydratase small subunit: Amuc_0667. Then: (2R,3S)-3-Isopropylmalate <=> 2-Isopropylmaleate + H2O (R04001, EC 4.2.1.33). Catalysed by 3-isopropylmalate/(R)-2-methylmalate dehydratase large subunit: Amuc_0666; 3-isopropylmalate/(R)-2-methylmalate dehydratase small subunit: Amuc_0667.
3) (2R,3S)-3-Isopropylmalate <=> 4-Methyl-2-oxopentanoate. (2R,3S)-3-Isopropylmalate + NAD+ <=> (2S)-2-Isopropyl-3-oxosuccinate + NADH + H+ (R04426, EC 1.1.1.85). Catalysed by 3-isopropylmalate dehydrogenase: Amuc_0785. Then: 4-Methyl-2-oxopentanoate + CO2 <=> (2S)-2-Isopropyl-3-oxosuccinate (R01652). Non-enzymatic.

[Reaction sequence 20 (genes listed for only part of it)]
1) Pyruvate + Thiamin diphosphate => 2-(alpha-Hydroxyethyl)thiamine diphosphate. Pyruvate + Thiamin diphosphate <=> 2-(alpha-Hydroxyethyl)thiamine diphosphate + CO2 (R00014, EC 2.2.1.6). Catalysed by acetolactate synthase I/II/III large subunit: Amuc_1650; acetolactate synthase I/III small subunit: Amuc_0809.
2) 2-(alpha-Hydroxyethyl)thiamine diphosphate + Enzyme N6-(lipoyl)lysine => [Dihydrolipoyllysine-residue acetyltransferase] S-acetyldihydrolipoyllysine + Thiamin diphosphate. Reaction R03270. No gene is listed for this step.
3) [Dihydrolipoyllysine-residue acetyltransferase] S-acetyldihydrolipoyllysine => Acetyl-CoA + Enzyme N6-(dihydrolipoyl)lysine. Reaction R02569. No gene is listed for this step.
  Alternative to steps 1-3: Pyruvate <=> Acetyl-CoA. Pyruvate + CoA + NAD+ <=> Acetyl-CoA + CO2 + NADH + H+ (R00209, EC 1.2.1.104). Catalysed by dihydrolipoyl dehydrogenase: Amuc_1689. Alternatively: 2 Reduced ferredoxin + Acetyl-CoA + CO2 + 2 H+ <=> 2 Oxidized ferredoxin + Pyruvate + CoA (R01196, EC 1.2.7.1). Catalysed by pyruvate-ferredoxin/flavodoxin oxidoreductase: Amuc_0799. Alternatively: Pyruvate + CoA + Oxidized flavodoxin <=> Acetyl-CoA + CO2 + Reduced flavodoxin (R10866, EC 1.2.8.1). Catalysed by pyruvate-ferredoxin/flavodoxin oxidoreductase: Amuc_0799.
4) Enzyme N6-(dihydrolipoyl)lysine <=> Enzyme N6-(lipoyl)lysine. Reaction R07618 (Amuc_1689), as in step 6 of reaction sequence 2.

[Reaction sequence 21]
1) Octanoyl-[acp] <=> [Lipoyl-carrier protein E2]-N6-octanoyl-L-lysine. Octanoyl-[acp] + Lipoyl-carrier protein E2 <=> [Lipoyl-carrier protein E2]-N6-octanoyl-L-lysine + Acyl-carrier protein (R12427, EC 2.3.1.181). Catalysed by lipoyl(octanoyl) transferase: Amuc_0665.
2) [Lipoyl-carrier protein E2]-N6-octanoyl-L-lysine <=> Enzyme N6-(dihydrolipoyl)lysine. [Lipoyl-carrier protein E2]-N6-octanoyl-L-lysine + [Fe-S] cluster scaffold protein carrying a [4Fe-4S]2+ cluster + 2 S-Adenosyl-L-methionine + 2 Reduced [2Fe-2S] ferredoxin + 8 H+ <=> Enzyme N6-(dihydrolipoyl)lysine + [Fe-S] cluster scaffold protein + 2 Hydrogen sulfide + 4 Fe2+ + 2 L-Methionine + 2 5'-Deoxyadenosine + 2 Oxidized [2Fe-2S] ferredoxin (R12423, EC 2.8.1.8). Catalysed by lipoyl synthase: Amuc_1092.
3) From the substrate of step 1: Octanoyl-[acp] <=> [Glycine cleavage system H]-N6-octanoyl-L-lysine. Octanoyl-[acp] + Glycine cleavage system H <=> [Glycine cleavage system H]-N6-octanoyl-L-lysine + Acyl-carrier protein (R12428, EC 2.3.1.181). Catalysed by lipoyl(octanoyl) transferase: Amuc_0665; lipoyl(octanoyl) transferase: Amuc_1526.
4) [Glycine cleavage system H]-N6-octanoyl-L-lysine <=> Dihydrolipoylprotein. [Glycine cleavage system H]-N6-octanoyl-L-lysine + [Fe-S] cluster scaffold protein carrying a [4Fe-4S]2+ cluster + 2 S-Adenosyl-L-methionine + 2 Reduced [2Fe-2S] ferredoxin + 8 H+ <=> Dihydrolipoylprotein + [Fe-S] cluster scaffold protein + 2 Hydrogen sulfide + 4 Fe2+ + 2 L-Methionine + 2 5'-Deoxyadenosine + 2 Oxidized [2Fe-2S] ferredoxin (R12424, EC 2.8.1.8). Catalysed by lipoyl synthase: Amuc_1092.

[Reaction sequence 22]
1) 5-(2-Hydroxyethyl)-4-methylthiazole <=> 4-Methyl-5-(2-phosphooxyethyl)thiazole. ATP + 5-(2-Hydroxyethyl)-4-methylthiazole <=> ADP + 4-Methyl-5-(2-phosphooxyethyl)thiazole (R04448, EC 2.7.1.50). Catalysed by hydroxyethylthiazole kinase: Amuc_2016.
2) New starting compound: 4-Amino-5-hydroxymethyl-2-methylpyrimidine <=> 4-Amino-2-methyl-5-(phosphooxymethyl)pyrimidine. ATP + 4-Amino-5-hydroxymethyl-2-methylpyrimidine <=> ADP + 4-Amino-2-methyl-5-(phosphooxymethyl)pyrimidine (R03471, EC 2.7.1.49). Catalysed by hydroxymethylpyrimidine/phosphomethylpyrimidine kinase: Amuc_0223.
3) 4-Amino-2-methyl-5-(phosphooxymethyl)pyrimidine <=> 4-Amino-5-hydroxymethyl-2-methylpyrimidine diphosphate. ATP + 4-Amino-2-methyl-5-(phosphooxymethyl)pyrimidine <=> ADP + 4-Amino-5-hydroxymethyl-2-methylpyrimidine diphosphate (R04509, EC 2.7.4.7). Catalysed by hydroxymethylpyrimidine/phosphomethylpyrimidine kinase: Amuc_0223.
4) 4-Amino-5-hydroxymethyl-2-methylpyrimidine diphosphate + 4-Methyl-5-(2-phosphooxyethyl)thiazole <=> Thiamin monophosphate. 4-Amino-5-hydroxymethyl-2-methylpyrimidine diphosphate + 4-Methyl-5-(2-phosphooxyethyl)thiazole <=> Diphosphate + Thiamin monophosphate (R03223, EC 2.5.1.3). Catalysed by thiamine-phosphate pyrophosphorylase: Amuc_0376, Amuc_2015.

[Reaction sequence 23]
1) L-Glutamate <=> L-Glutamyl 5-phosphate. ATP + L-Glutamate <=> ADP + L-Glutamyl 5-phosphate (R00239, EC 2.7.2.11). Catalysed by glutamate 5-kinase: Amuc_0529.
2) L-Glutamyl 5-phosphate <=> L-Glutamate 5-semialdehyde. L-Glutamate 5-semialdehyde + Orthophosphate + NADP+ <=> L-Glutamyl 5-phosphate + NADPH + H+ (R03313, EC 1.2.1.41). Catalysed by glutamate-5-semialdehyde dehydrogenase: Amuc_0528.
3) L-Glutamate 5-semialdehyde <=> (S)-1-Pyrroline-5-carboxylate. L-Glutamate 5-semialdehyde <=> (S)-1-Pyrroline-5-carboxylate + H2O (R03314). Non-enzymatic.
4) (S)-1-Pyrroline-5-carboxylate <=> L-Proline. L-Proline + NADP+ <=> (S)-1-Pyrroline-5-carboxylate + NADPH + H+ (R01251, EC 1.5.1.2). Catalysed by pyrroline-5-carboxylate reductase: Amuc_1990.

[Reaction sequence 24]
1) alpha-D-Glucose <=> alpha-D-Glucose 6-phosphate. Reaction R01786 (Amuc_0097, Amuc_1094), as in step 1 of reaction sequence 4.
2) alpha-D-Glucose 6-phosphate <=> D-Glucose 1-phosphate. D-Glucose 1-phosphate <=> alpha-D-Glucose 6-phosphate (R00959, EC 5.4.2.2). Catalysed by phosphoglucomutase: Amuc_0155.
3) D-Glucose 1-phosphate <=> UDP-glucose. UTP + D-Glucose 1-phosphate <=> Diphosphate + UDP-glucose (R00289, EC 2.7.7.9). Catalysed by UTP--glucose-1-phosphate uridylyltransferase: Amuc_1741.

[Reaction sequence 25]
1) Phosphatidate <=> CDP-diacylglycerol. CTP + Phosphatidate <=> Diphosphate + CDP-diacylglycerol (R01799, EC 2.7.7.41). Catalysed by phosphatidate cytidylyltransferase: Amuc_1632.
2) CDP-diacylglycerol <=> Phosphatidylserine. CDP-diacylglycerol + L-Serine <=> CMP + Phosphatidylserine (R01800, EC 2.7.8.8). Catalysed by CDP-diacylglycerol---serine O-phosphatidyltransferase: Amuc_1384.
3) Phosphatidylserine <=> Phosphatidylethanolamine. Phosphatidylserine <=> Phosphatidylethanolamine + CO2 (R02055, EC 4.1.1.65). Catalysed by phosphatidylserine decarboxylase: Amuc_1652.

[Reaction sequence 26]
1) Carbamoyl phosphate + L-Ornithine <=> L-Citrulline. Carbamoyl phosphate + L-Ornithine <=> Orthophosphate + L-Citrulline (R01398, EC 2.1.3.3). Catalysed by ornithine carbamoyltransferase: Amuc_1754.
2) L-Citrulline + L-Aspartate <=> N-(L-Arginino)succinate. ATP + L-Citrulline + L-Aspartate <=> AMP + Diphosphate + N-(L-Arginino)succinate (R01954, EC 6.3.4.5). Catalysed by argininosuccinate synthase: Amuc_0559.
3) N-(L-Arginino)succinate <=> L-Arginine + Fumarate. N-(L-Arginino)succinate <=> Fumarate + L-Arginine (R01086, EC 4.3.2.1). Catalysed by argininosuccinate lyase: Amuc_0841.

[Reaction sequence 27 (genes listed for only part of it)]
1) D-Glucose 1-phosphate <=> UDP-glucose. Reaction R00289 (Amuc_1741), as in step 3 of reaction sequence 24.
2) UDP-glucose <=> Amylose. UDP-glucose + Amylose <=> UDP + Amylose (R00292, EC 2.4.1.11). Catalysed by glycogen synthase: Amuc_1869.
3) From the substrate of step 1: D-Glucose 1-phosphate <=> ADP-glucose. Reaction R00948. No gene is listed for this step.
4) ADP-glucose <=> Amylose. Reaction R02421. No gene is listed for this step.
5) Amylose <=> Starch (R02110, EC 2.4.1.18). Catalysed by 1,4-alpha-glucan branching enzyme: Amuc_1751.

[Reaction sequence 28]
1) L-Serine <=> O-Acetyl-L-serine. L-Serine + Acetyl-CoA <=> O-Acetyl-L-serine + CoA (R00586, EC 2.3.1.30). Catalysed by serine O-acetyltransferase: Amuc_0527.
2) O-Acetyl-L-serine + Hydrogen sulfide <=> L-Cysteine. O-Acetyl-L-serine + Hydrogen sulfide <=> L-Cysteine + Acetate (R00897, EC 2.5.1.47). Catalysed by cysteine synthase: Amuc_1301, Amuc_2014.

[Reaction sequence 29]
1) (S)-Malate <=> Pyruvate + CO2. (S)-Malate + NADP+ <=> Pyruvate + CO2 + NADPH + H+ (R00216, EC 1.1.1.40). Catalysed by malate dehydrogenase (oxaloacetate-decarboxylating)(NADP+): Amuc_2106.
2) Pyruvate <=> Phosphoenolpyruvate. ATP + Pyruvate + Orthophosphate <=> AMP + Phosphoenolpyruvate + Diphosphate (R00206, EC 2.7.9.1). Catalysed by pyruvate, orthophosphate dikinase: Amuc_1974.

[Reaction sequence 30]
1) L-Proline <=> (S)-1-Pyrroline-5-carboxylate. L-Proline + Quinone <=> (S)-1-Pyrroline-5-carboxylate + Hydroquinone (R01253, EC 1.5.5.2). Catalysed by RHH-type transcriptional regulator, proline utilization regulon repressor / proline dehydrogenase / delta 1-pyrroline-5-carboxylate dehydrogenase: Amuc_2066.
2) (S)-1-Pyrroline-5-carboxylate <=> L-Glutamate 5-semialdehyde. L-Glutamate 5-semialdehyde <=> (S)-1-Pyrroline-5-carboxylate + H2O (R03314). Non-enzymatic.
3) L-Glutamate 5-semialdehyde <=> L-Glutamate. L-Glutamate 5-semialdehyde + NADP+ + H2O <=> L-Glutamate + NADPH + H+ (R13148, EC 1.2.1.88). Catalysed by RHH-type transcriptional regulator, proline utilization regulon repressor / proline dehydrogenase / delta 1-pyrroline-5-carboxylate dehydrogenase: Amuc_2066.

[Reaction sequence 31]
1) GDP-mannose <=> GDP-4-dehydro-6-deoxy-D-mannose. GDP-mannose <=> GDP-4-dehydro-6-deoxy-D-mannose + H2O (R00888, EC 4.2.1.47). Catalysed by GDPmannose 4,6-dehydratase: Amuc_1249.
2) GDP-4-dehydro-6-deoxy-D-mannose <=> GDP-L-fucose. GDP-L-fucose + NADP+ <=> GDP-4-dehydro-6-deoxy-D-mannose + NADPH + H+ (R05692, EC 1.1.1.271). Catalysed by GDP-L-fucose synthase: Amuc_1248.

[Reaction sequence 32 (genes listed for only part of it)]
1) GTP <=> Formamidopyrimidine nucleoside triphosphate. Reaction R00428 (Amuc_0093), as in step 1 of reaction sequence 6.
2) Formamidopyrimidine nucleoside triphosphate <=> 2,5-Diaminopyrimidine nucleoside triphosphate. Reaction R05046 (Amuc_0093), as in step 2 of reaction sequence 6.
3) 2,5-Diaminopyrimidine nucleoside triphosphate <=> 2,5-Diamino-6-(5'-triphosphoryl-3',4'-trihydroxy-2'-oxopentyl)-amino-4-oxopyrimidine. Reaction R05048 (Amuc_0093), as in step 3 of reaction sequence 6.
4) 2,5-Diamino-6-(5'-triphosphoryl-3',4'-trihydroxy-2'-oxopentyl)-amino-4-oxopyrimidine <=> 7,8-Dihydroneopterin 3'-triphosphate. Reaction R04639 (Amuc_0093), as in step 4 of reaction sequence 6.
5) 7,8-Dihydroneopterin 3'-triphosphate <=> Dihydroneopterin phosphate. Reaction R04638. No gene is listed for this step.
6) Dihydroneopterin phosphate <=> 7,8-Dihydroneopterin. Reaction R04621. No gene is listed for this step.
  Alternative to steps 5-6: 7,8-Dihydroneopterin 3'-triphosphate <=> 7,8-Dihydroneopterin. 7,8-Dihydroneopterin 3'-triphosphate + 3 H2O <=> 7,8-Dihydroneopterin + 3 Orthophosphate (R04620, EC 3.1.3.1). Catalysed by alkaline phosphatase: Amuc_0870.
7) 7,8-Dihydroneopterin <=> 6-(Hydroxymethyl)-7,8-dihydropterin. Reaction R03504. No gene is listed for this step.
8) 6-(Hydroxymethyl)-7,8-dihydropterin <=> 6-Hydroxymethyl-7,8-dihydropterin diphosphate. ATP + 6-(Hydroxymethyl)-7,8-dihydropterin <=> AMP + 6-Hydroxymethyl-7,8-dihydropterin diphosphate (R03503, EC 2.7.6.3). Catalysed by 2-amino-4-hydroxy-6-hydroxymethyldihydropteridine diphosphokinase: Amuc_0256.
9) From the product of step 7: 6-(Hydroxymethyl)-7,8-dihydropterin <=> Dihydropteroate. 6-(Hydroxymethyl)-7,8-dihydropterin + 4-Aminobenzoate <=> Dihydropteroate + H2O (R03066, EC 2.5.1.15). Catalysed by dihydropteroate synthase: Amuc_1386.
10) From the product of step 8: 6-Hydroxymethyl-7,8-dihydropterin diphosphate <=> Dihydropteroate. 6-Hydroxymethyl-7,8-dihydropterin diphosphate + 4-Aminobenzoate <=> Diphosphate + Dihydropteroate (R03067, EC 2.5.1.15). Catalysed by dihydropteroate synthase: Amuc_1386.
11) Dihydropteroate <=> Dihydrofolate. ATP + Dihydropteroate + L-Glutamate <=> ADP + Orthophosphate + Dihydrofolate (R02237, EC 6.3.2.12, 6.3.2.17). Catalysed by dihydrofolate synthase / folylpolyglutamate synthase: Amuc_0918.
12) Dihydrofolate <=> Tetrahydrofolate. Tetrahydrofolate + NAD+ <=> Dihydrofolate + NADH + H+ (R00936, EC 1.5.1.3). Catalysed by dihydrofolate reductase: Amuc_2031. Alternatively: Tetrahydrofolate + NADP+ <=> Dihydrofolate + NADPH + H+ (R00939, EC 1.5.1.3). Catalysed by dihydrofolate reductase: Amuc_2031.

[Reaction sequence 33 (genes listed for only part of it)]
1) 5-Phospho-alpha-D-ribose 1-diphosphate + L-Glutamine <=> 5-Phosphoribosylamine. 5-Phosphoribosylamine + Diphosphate + L-Glutamate <=> L-Glutamine + 5-Phospho-alpha-D-ribose 1-diphosphate + H2O (R01072, EC 2.4.2.14). Catalysed by amidophosphoribosyltransferase: Amuc_0458.
2) 5-Phosphoribosylamine <=> 5'-Phosphoribosylglycinamide. ATP + 5-Phosphoribosylamine + Glycine <=> ADP + Orthophosphate + 5'-Phosphoribosylglycinamide (R04144, EC 6.3.4.13). Catalysed by phosphoribosylamine---glycine ligase: Amuc_1862.
3) 5'-Phosphoribosylglycinamide <=> 5'-Phosphoribosyl-N-formylglycinamide. 10-Formyltetrahydrofolate + 5'-Phosphoribosylglycinamide <=> Tetrahydrofolate + 5'-Phosphoribosyl-N-formylglycinamide (R04325, EC 2.1.2.2). Catalysed by phosphoribosylglycinamide formyltransferase 1: Amuc_1281.
4) 5'-Phosphoribosyl-N-formylglycinamide <=> 2-(Formamido)-N1-(5'-phosphoribosyl)acetamidine. ATP + 5'-Phosphoribosyl-N-formylglycinamide + L-Glutamine + H2O <=> ADP + Orthophosphate + 2-(Formamido)-N1-(5'-phosphoribosyl)acetamidine + L-Glutamate (R04463, EC 6.3.5.3). Catalysed by phosphoribosylformylglycinamidine synthase subunit PurQ / glutaminase: Amuc_0535; phosphoribosylformylglycinamidine synthase subunit PurSL: Amuc_0534.
5) 2-(Formamido)-N1-(5'-phosphoribosyl)acetamidine <=> Aminoimidazole ribotide. ATP + 2-(Formamido)-N1-(5'-phosphoribosyl)acetamidine <=> ADP + Orthophosphate + Aminoimidazole ribotide (R04208, EC 6.3.3.1). Catalysed by phosphoribosylformylglycinamidine cyclo-ligase: Amuc_0457.
6) Aminoimidazole ribotide <=> 5-Carboxyamino-1-(5-phospho-D-ribosyl)imidazole. Reaction R07404. No gene is listed for this step.
7) 5-Carboxyamino-1-(5-phospho-D-ribosyl)imidazole <=> 1-(5-Phospho-D-ribosyl)-5-amino-4-imidazolecarboxylate (R07405, EC 5.4.99.18). Catalysed by 5-(carboxyamino)imidazole ribonucleotide mutase: Amuc_0114.
8) 1-(5-Phospho-D-ribosyl)-5-amino-4-imidazolecarboxylate <=> 1-(5'-Phosphoribosyl)-5-amino-4-(N-succinocarboxamide)-imidazole. ATP + 1-(5-Phospho-D-ribosyl)-5-amino-4-imidazolecarboxylate + L-Aspartate <=> ADP + Orthophosphate + 1-(5'-Phosphoribosyl)-5-amino-4-(N-succinocarboxamide)-imidazole (R04591, EC 6.3.2.6). Catalysed by phosphoribosylaminoimidazole-succinocarboxamide synthase: Amuc_0532.
9) 1-(5'-Phosphoribosyl)-5-amino-4-(N-succinocarboxamide)-imidazole <=> 1-(5'-Phosphoribosyl)-5-amino-4-imidazolecarboxamide. 1-(5'-Phosphoribosyl)-5-amino-4-(N-succinocarboxamide)-imidazole <=> Fumarate + 1-(5'-Phosphoribosyl)-5-amino-4-imidazolecarboxamide (R04559, EC 4.3.2.2). Catalysed by adenylosuccinate lyase: Amuc_1941.
10) 1-(5'-Phosphoribosyl)-5-amino-4-imidazolecarboxamide <=> 1-(5'-Phosphoribosyl)-5-formamido-4-imidazolecarboxamide. 10-Formyltetrahydrofolate + 1-(5'-Phosphoribosyl)-5-amino-4-imidazolecarboxamide <=> Tetrahydrofolate + 1-(5'-Phosphoribosyl)-5-formamido-4-imidazolecarboxamide (R04560, EC 2.1.2.3). Catalysed by phosphoribosylaminoimidazolecarboxamide formyltransferase / IMP cyclohydrolase: Amuc_1206.
11) 1-(5'-Phosphoribosyl)-5-formamido-4-imidazolecarboxamide <=> IMP. IMP + H2O <=> 1-(5'-Phosphoribosyl)-5-formamido-4-imidazolecarboxamide (R01127, EC 3.5.4.10). Catalysed by phosphoribosylaminoimidazolecarboxamide formyltransferase / IMP cyclohydrolase: Amuc_1206.

[Reaction sequence 34 (genes listed for only part of it)]
1) 5-Phospho-alpha-D-ribose 1-diphosphate <=> 1-(5-Phospho-D-ribosyl)-ATP. 1-(5-Phospho-D-ribosyl)-ATP + Diphosphate <=> ATP + 5-Phospho-alpha-D-ribose 1-diphosphate (R01071, EC 2.4.2.17). Catalysed by ATP phosphoribosyltransferase: Amuc_1107.
2) 1-(5-Phospho-D-ribosyl)-ATP <=> Phosphoribosyl-AMP. Reaction R04035. No gene is listed for this step.
3) Phosphoribosyl-AMP <=> 5-(5-Phospho-D-ribosylaminoformimino)-1-(5-phosphoribosyl)-imidazole-4-carboxamide. Phosphoribosyl-AMP + H2O <=> 5-(5-Phospho-D-ribosylaminoformimino)-1-(5-phosphoribosyl)-imidazole-4-carboxamide (R04037, EC 3.5.4.19). Catalysed by phosphoribosyl-AMP cyclohydrolase: Amuc_0611.
4) 5-(5-Phospho-D-ribosylaminoformimino)-1-(5-phosphoribosyl)-imidazole-4-carboxamide <=> N-(5'-Phospho-D-1'-ribulosylformimino)-5-amino-1-(5''-phospho-D-ribosyl)-4-imidazolecarboxamide (R04640, EC 5.3.1.16). Catalysed by phosphoribosylformimino-5-aminoimidazole carboxamide ribotide isomerase: Amuc_1457.
5) N-(5'-Phospho-D-1'-ribulosylformimino)-5-amino-1-(5''-phospho-D-ribosyl)-4-imidazolecarboxamide <=> D-erythro-1-(Imidazol-4-yl)glycerol 3-phosphate. N-(5'-Phospho-D-1'-ribulosylformimino)-5-amino-1-(5''-phospho-D-ribosyl)-4-imidazolecarboxamide + L-Glutamine <=> D-erythro-1-(Imidazol-4-yl)glycerol 3-phosphate + 1-(5'-Phosphoribosyl)-5-amino-4-imidazolecarboxamide + L-Glutamate (R04558, EC 4.3.2.10). Catalysed by imidazole glycerol-phosphate synthase subunit HisF: Amuc_0804; imidazole glycerol-phosphate synthase subunit HisH: Amuc_1475.
6) D-erythro-1-(Imidazol-4-yl)glycerol 3-phosphate <=> 3-(Imidazol-4-yl)-2-oxopropyl phosphate. D-erythro-1-(Imidazol-4-yl)glycerol 3-phosphate <=> 3-(Imidazol-4-yl)-2-oxopropyl phosphate + H2O (R03457, EC 4.2.1.19). Catalysed by imidazoleglycerol-phosphate dehydratase: Amuc_1474.
7) 3-(Imidazol-4-yl)-2-oxopropyl phosphate <=> L-Histidinol phosphate. L-Histidinol phosphate + 2-Oxoglutarate <=> 3-(Imidazol-4-yl)-2-oxopropyl phosphate + L-Glutamate (R03243, EC 2.6.1.9). Catalysed by histidinol-phosphate aminotransferase: Amuc_2138.
8) L-Histidinol phosphate <=> L-Histidinol. L-Histidinol phosphate + H2O <=> L-Histidinol + Orthophosphate (R03013, EC 3.1.3.15). Catalysed by histidinol-phosphatase (PHP family): Amuc_1427.
9) L-Histidinol <=> L-Histidinal. L-Histidinol + NAD+ <=> L-Histidinal + NADH + H+ (R03012, EC 1.1.1.23). Catalysed by histidinol dehydrogenase: Amuc_1714.
10) L-Histidinal <=> L-Histidine. L-Histidinal + H2O + NAD+ <=> L-Histidine + NADH + H+ (R01163, EC 1.1.1.23). Catalysed by histidinol dehydrogenase: Amuc_1714.

[Reaction sequence 35 (genes listed for only part of it)]
1) UDP-N-acetyl-alpha-D-glucosamine <=> UDP-3-O-(3-hydroxytetradecanoyl)-N-acetylglucosamine. (3R)-3-Hydroxytetradecanoyl-[acyl-carrier protein] + UDP-N-acetyl-alpha-D-glucosamine <=> Acyl-carrier protein + UDP-3-O-(3-hydroxytetradecanoyl)-N-acetylglucosamine (R04567, EC 2.3.1.129). Catalysed by UDP-N-acetylglucosamine acyltransferase: Amuc_0180.
2) UDP-3-O-(3-hydroxytetradecanoyl)-N-acetylglucosamine <=> UDP-3-O-(3-hydroxytetradecanoyl)-D-glucosamine. UDP-3-O-(3-hydroxytetradecanoyl)-N-acetylglucosamine + H2O <=> UDP-3-O-(3-hydroxytetradecanoyl)-D-glucosamine + Acetate (R04587, EC 3.5.1.108). Catalysed by UDP-3-O-[3-hydroxymyristoyl] N-acetylglucosamine deacetylase / 3-hydroxyacyl-[acyl-carrier-protein] dehydratase: Amuc_1918.
3) UDP-3-O-(3-hydroxytetradecanoyl)-D-glucosamine <=> UDP-2,3-bis(3-hydroxytetradecanoyl)glucosamine. UDP-3-O-(3-hydroxytetradecanoyl)-D-glucosamine + (3R)-3-Hydroxytetradecanoyl-[acyl-carrier protein] <=> UDP-2,3-bis(3-hydroxytetradecanoyl)glucosamine + Acyl-carrier protein (R04550, EC 2.3.1.191). Catalysed by UDP-3-O-[3-hydroxymyristoyl] glucosamine N-acyltransferase: Amuc_0406.
4) UDP-2,3-bis(3-hydroxytetradecanoyl)glucosamine <=> Lipid X. UDP-2,3-bis(3-hydroxytetradecanoyl)glucosamine + H2O <=> UMP + Lipid X (R04549, EC 3.6.1.54). Catalysed by UDP-2,3-diacylglucosamine hydrolase: Amuc_0884.
5) UDP-2,3-bis(3-hydroxytetradecanoyl)glucosamine + Lipid X <=> Lipid A disaccharide. UDP-2,3-bis(3-hydroxytetradecanoyl)glucosamine + Lipid X <=> UDP + Lipid A disaccharide (R04606, EC 2.4.1.182). Catalysed by lipid-A-disaccharide synthase: Amuc_2052.
6) Lipid A disaccharide <=> 2,3,2'3'-Tetrakis(3-hydroxytetradecanoyl)-D-glucosaminyl-1,6-beta-D-glucosamine 1,4'-bisphosphate. ATP + Lipid A disaccharide <=> ADP + 2,3,2'3'-Tetrakis(3-hydroxytetradecanoyl)-D-glucosaminyl-1,6-beta-D-glucosamine 1,4'-bisphosphate (R04657, EC 2.7.1.130). Catalysed by tetraacyldisaccharide 4'-kinase: Amuc_0575.
7) 2,3,2'3'-Tetrakis(3-hydroxytetradecanoyl)-D-glucosaminyl-1,6-beta-D-glucosamine 1,4'-bisphosphate <=> 3-Deoxy-D-manno-octulosonyl-lipid IV(A). 2,3,2'3'-Tetrakis(3-hydroxytetradecanoyl)-D-glucosaminyl-1,6-beta-D-glucosamine 1,4'-bisphosphate + CMP-3-deoxy-D-manno-octulosonate <=> 3-Deoxy-D-manno-octulosonyl-lipid IV(A) + CMP (R04658, EC 2.4.99.12). Catalysed by 3-deoxy-D-manno-octulosonic-acid transferase: Amuc_0474.
8) 3-Deoxy-D-manno-octulosonyl-lipid IV(A) <=> KDO2-lipid IVA. 3-Deoxy-D-manno-octulosonyl-lipid IV(A) + CMP-3-deoxy-D-manno-octulosonate <=> KDO2-lipid IVA + CMP (R05074, EC 2.4.99.13). Catalysed by 3-deoxy-D-manno-octulosonic-acid transferase: Amuc_0474.
9) KDO2-lipid IVA <=> Lauroyl-KDO2-lipid IV(A). Dodecanoyl-[acyl-carrier protein] + KDO2-lipid IVA <=> Lauroyl-KDO2-lipid IV(A) + Acyl-carrier protein (R05146, EC 2.3.1.241). Catalysed by Kdo2-lipid IVA lauroyltransferase/acyltransferase: Amuc_1541.
10) Lauroyl-KDO2-lipid IV(A) <=> KDO2-lipid A. Reaction R05075. No gene is listed for this step.

[Reaction sequence 36]
1) Chorismate <=> Isochorismate (R01717, EC 5.4.4.2). Catalysed by menaquinone-specific isochorismate synthase: Amuc_1871.
2) Isochorismate <=> 2-Succinyl-5-enolpyruvyl-6-hydroxy-3-cyclohexene-1-carboxylate. Isochorismate + 2-Oxoglutarate <=> 2-Succinyl-5-enolpyruvyl-6-hydroxy-3-cyclohexene-1-carboxylate + CO2 (R08165, EC 2.2.1.9). Catalysed by 2-succinyl-5-enolpyruvyl-6-hydroxy-3-cyclohexene-1-carboxylate synthase: Amuc_2104.
3) 2-Succinyl-5-enolpyruvyl-6-hydroxy-3-cyclohexene-1-carboxylate <=> (1R,6R)-6-Hydroxy-2-succinylcyclohexa-2,4-diene-1-carboxylate. 2-Succinyl-5-enolpyruvyl-6-hydroxy-3-cyclohexene-1-carboxylate <=> (1R,6R)-6-Hydroxy-2-succinylcyclohexa-2,4-diene-1-carboxylate + Pyruvate (R08166, EC 4.2.99.20). Catalysed by 2-succinyl-6-hydroxy-2,4-cyclohexadiene-1-carboxylate synthase: Amuc_1017.
4) (1R,6R)-6-Hydroxy-2-succinylcyclohexa-2,4-diene-1-carboxylate <=> 2-Succinylbenzoate. 2-Succinylbenzoate + H2O <=> (1R,6R)-6-Hydroxy-2-succinylcyclohexa-2,4-diene-1-carboxylate (R04031, EC 4.2.1.113). Catalysed by o-succinylbenzoate synthase: Amuc_1816.
5) 2-Succinylbenzoate <=> 2-Succinylbenzoyl-CoA. ATP + 2-Succinylbenzoate + CoA <=> AMP + Diphosphate + 2-Succinylbenzoyl-CoA (R04030, EC 6.2.1.26). Catalysed by o-succinylbenzoate---CoA ligase: Amuc_2161.
6) 2-Succinylbenzoyl-CoA <=> 1,4-Dihydroxy-2-naphthoyl-CoA. 2-Succinylbenzoyl-CoA <=> 1,4-Dihydroxy-2-naphthoyl-CoA + H2O (R07263, EC 4.1.3.36). Catalysed by naphthoate synthase: Amuc_0351.
7) 1,4-Dihydroxy-2-naphthoyl-CoA <=> 1,4-Dihydroxy-2-naphthoate. 1,4-Dihydroxy-2-naphthoyl-CoA + H2O <=> 1,4-Dihydroxy-2-naphthoate + CoA (R07262, EC 3.1.2.28). Catalysed by 1,4-dihydroxy-2-naphthoyl-CoA hydrolase: Amuc_0310.
8) 1,4-Dihydroxy-2-naphthoate + all-trans-Polyprenyl diphosphate <=> Demethylmenaquinol. all-trans-Polyprenyl diphosphate + 1,4-Dihydroxy-2-naphthoate <=> Demethylmenaquinol + Diphosphate + CO2 (R10757, EC 2.5.1.74). Catalysed by 1,4-dihydroxy-2-naphthoate polyprenyltransferase: Amuc_1494.
9) Demethylmenaquinol <=> Menaquinol. Demethylmenaquinol + S-Adenosyl-L-methionine <=> Menaquinol + S-Adenosyl-L-homocysteine (R09736, EC 2.1.1.163). Catalysed by demethylmenaquinone methyltransferase / 2-methoxy-6-polyprenyl-1,4-benzoquinol methylase: Amuc_0047.

[Reaction sequence 37 (genes listed for only part of it)]
1) Cob(II)yrinate a,c diamide <=> Adenosyl cobyrinate a,c diamide. 2 ATP + 2 Cob(II)yrinate a,c diamide + [Reduced NADPH---hemoprotein reductase] <=> 2 Triphosphate + 2 Adenosyl cobyrinate a,c diamide + [Oxidized NADPH---hemoprotein reductase] (R12184, EC 2.5.1.17). Catalysed by cob(I)alamin adenosyltransferase: Amuc_0913.
2) Adenosyl cobyrinate a,c diamide <=> Adenosyl cobyrinate hexaamide. Adenosyl cobyrinate a,c diamide + 4 L-Glutamine + 4 ATP + 4 H2O <=> Adenosyl cobyrinate hexaamide + 4 L-Glutamate + 4 Orthophosphate + 4 ADP (R05225, EC 6.3.5.10). Catalysed by adenosylcobyric acid synthase: Amuc_1683.
3) Adenosyl cobyrinate hexaamide <=> Adenosyl cobinamide. ATP + Adenosyl cobyrinate hexaamide + (R)-1-Aminopropan-2-ol <=> ADP + Orthophosphate + Adenosyl cobinamide (R07302, EC 6.3.1.10). Catalysed by adenosylcobinamide-phosphate synthase: Amuc_1682.
4) Adenosyl cobinamide <=> Adenosyl cobinamide phosphate. Adenosyl cobinamide + ATP <=> Adenosyl cobinamide phosphate + ADP (R05221, EC 2.7.1.156). Catalysed by adenosylcobinamide kinase / adenosylcobinamide-phosphate guanylyltransferase: Amuc_1678. Alternatively: Adenosyl cobinamide + GTP <=> Adenosyl cobinamide phosphate + GDP (R06558, EC 2.7.1.156). Catalysed by adenosylcobinamide kinase / adenosylcobinamide-phosphate guanylyltransferase: Amuc_1678.
  Alternative to steps 3-4: Adenosyl cobyrinate hexaamide <=> Adenosyl cobinamide phosphate. Adenosyl cobyrinate hexaamide + D-1-Aminopropan-2-ol O-phosphate + ATP <=> Adenosyl cobinamide phosphate + ADP + Orthophosphate (R06529, EC 6.3.1.10). Catalysed by adenosylcobinamide-phosphate synthase: Amuc_1682.
5) Adenosyl cobinamide phosphate <=> Adenosine-GDP-cobinamide. Adenosyl cobinamide phosphate + GTP <=> Adenosine-GDP-cobinamide + Diphosphate (R05222, EC 2.7.7.62). Catalysed by adenosylcobinamide kinase / adenosylcobinamide-phosphate guanylyltransferase: Amuc_1678.
6) New starting compound: Dimethylbenzimidazole <=> N1-(5-Phospho-alpha-D-ribosyl)-5,6-dimethylbenzimidazole. Nicotinate D-ribonucleotide + Dimethylbenzimidazole <=> Nicotinate + N1-(5-Phospho-alpha-D-ribosyl)-5,6-dimethylbenzimidazole + H+ (R04148, EC 2.4.2.21). Catalysed by nicotinate-nucleotide--dimethylbenzimidazole phosphoribosyltransferase: Amuc_1681.
7) N1-(5-Phospho-alpha-D-ribosyl)-5,6-dimethylbenzimidazole <=> alpha-Ribazole. Reaction R04594. No gene is listed for this step.
8) Adenosine-GDP-cobinamide + alpha-Ribazole <=> Cobamide coenzyme. Cobamide coenzyme + GMP <=> Adenosine-GDP-cobinamide + alpha-Ribazole (R05223, EC 2.7.8.26). Catalysed by adenosylcobinamide-GDP ribazoletransferase: Amuc_1680.

[Reaction sequence 38 (genes listed for only part of it)]
1) GTP <=> 2,5-Diamino-6-(5-phospho-D-ribosylamino)pyrimidin-4(3H)-one. GTP + 4 H2O <=> Formate + 2,5-Diamino-6-(5-phospho-D-ribosylamino)pyrimidin-4(3H)-one + 2 Orthophosphate (R00425, EC 3.5.4.25). Catalysed by 3,4-dihydroxy 2-butanone 4-phosphate synthase / GTP cyclohydrolase II: Amuc_0422.
2) 2,5-Diamino-6-(5-phospho-D-ribosylamino)pyrimidin-4(3H)-one <=> 5-Amino-6-(5'-phosphoribosylamino)uracil. 2,5-Diamino-6-(5-phospho-D-ribosylamino)pyrimidin-4(3H)-one + H2O <=> 5-Amino-6-(5'-phosphoribosylamino)uracil + Ammonia (R03459, EC 3.5.4.26). Catalysed by diaminohydroxyphosphoribosylaminopyrimidine deaminase / 5-amino-6-(5-phosphoribosylamino)uracil reductase: Amuc_0813.
3) 5-Amino-6-(5'-phosphoribosylamino)uracil <=> 5-Amino-6-(5'-phospho-D-ribitylamino)uracil. 5-Amino-6-(5'-phospho-D-ribitylamino)uracil + NADP+ <=> 5-Amino-6-(5'-phosphoribosylamino)uracil + NADPH + H+ (R03458, EC 1.1.1.193). Catalysed by diaminohydroxyphosphoribosylaminopyrimidine deaminase / 5-amino-6-(5-phosphoribosylamino)uracil reductase: Amuc_0813.
4) 5-Amino-6-(5'-phospho-D-ribitylamino)uracil <=> 5-Amino-6-(1-D-ribitylamino)uracil. Reaction R07280. No gene is listed for this step.
5) New starting compound: D-Ribulose 5-phosphate <=> L-3,4-Dihydroxybutan-2-one 4-phosphate. D-Ribulose 5-phosphate <=> L-3,4-Dihydroxybutan-2-one 4-phosphate + Formate (R07281, EC 4.1.99.12). Catalysed by 3,4-dihydroxy 2-butanone 4-phosphate synthase / GTP cyclohydrolase II: Amuc_0422.
6) 5-Amino-6-(1-D-ribitylamino)uracil + L-3,4-Dihydroxybutan-2-one 4-phosphate <=> 6,7-Dimethyl-8-(D-ribityl)lumazine. 5-Amino-6-(1-D-ribitylamino)uracil + L-3,4-Dihydroxybutan-2-one 4-phosphate <=> 6,7-Dimethyl-8-(D-ribityl)lumazine + 2 H2O + Orthophosphate (R04457, EC 2.5.1.78). Catalysed by 6,7-dimethyl-8-ribityllumazine synthase: Amuc_0423.
7) 6,7-Dimethyl-8-(D-ribityl)lumazine <=> Riboflavin. 2 6,7-Dimethyl-8-(D-ribityl)lumazine <=> Riboflavin + 5-Amino-6-(1-D-ribitylamino)uracil (R00066, EC 2.5.1.9). Catalysed by riboflavin synthase: Amuc_1618.
8) Riboflavin <=> FMN. ATP + Riboflavin <=> ADP + FMN (R00549, EC 2.7.1.26). Catalysed by riboflavin kinase / FMN adenylyltransferase: Amuc_0748.
9) FMN <=> FAD. ATP + FMN <=> Diphosphate + FAD (R00161, EC 2.7.7.2). Catalysed by riboflavin kinase / FMN adenylyltransferase: Amuc_0748.

[Reaction sequence 39]
1) ADP <=> dADP. dADP + Thioredoxin disulfide + H2O <=> Thioredoxin + ADP (R02017, EC 1.17.4.1). Catalysed by ribonucleoside-diphosphate reductase alpha chain: Amuc_1970.
2) dADP <=> dATP. ATP + dADP <=> ADP + dATP (R01137, EC 2.7.4.6). Catalysed by nucleoside-diphosphate kinase: Amuc_1580.
3) New starting compound: GDP <=> dGDP. dGDP + Thioredoxin disulfide + H2O <=> GDP + Thioredoxin (R02019, EC 1.17.4.1). Catalysed by ribonucleoside-diphosphate reductase alpha chain: Amuc_1970.
4) dGDP <=> dGTP. ATP + dGDP <=> ADP + dGTP (R01857, EC 2.7.4.6). Catalysed by nucleoside-diphosphate kinase: Amuc_1580.

This pathway is Metabolic pathways - Akkermansia muciniphila.
KEGG pathway amu01100
